lactose degradation III in an organism or community that the file does not name
Subsystem of B_wexlerae (DriesClose/Validation-PaRMMoSaHN), a genome-scale metabolic model of an organism or community that the file does not name. It holds 6 reactions and 2 genes.

1. Lactose galactohydrolase (rxn00816_c0), EC 3.2.1.23
   H2O + LACT → D-Glucose + Galactose  (cytosol)
   Genes: KMAKEL_13115 and KMAKEL_17810
   KEGG R01100, R06114; MetaNetX MNXR101000

2. Lactose galactohydrolase (rxn15136_c0), EC 3.2.1.108
   H2O + beta-Lactose → beta-D-Glucose + beta D-Galactose  (cytosol)
   Genes: KMAKEL_13115 or KMAKEL_17810

3. Lactose galactohydrolase (rxn15230_c0), EC 3.2.1.23
   H2O + LACT → Galactose + ALPHA-D-GLUCOSE  (cytosol)
   Genes: KMAKEL_13115 and KMAKEL_17810

4. Lactose galactohydrolase (rxn15582_c0), EC 3.2.1.108
   H2O + LACT → beta D-Galactose + ALPHA-D-GLUCOSE  (cytosol)
   Genes: KMAKEL_13115 or KMAKEL_17810

5. Lactase (rxn15588_c0), EC 3.2.1.108
   H2O + LACT → beta-D-Glucose + beta D-Galactose  (cytosol)
   Genes: KMAKEL_13115 or KMAKEL_17810

6. Lactose galactohydrolase (rxn35560_c0), EC 3.2.1.108
   H2O + beta-Lactose → D-Glucose + Galactose  (cytosol)
   Genes: KMAKEL_13115 or KMAKEL_17810

Genes: KMAKEL_13115, KMAKEL_17810